Pyrimidine metabolism in Plasmodium falciparum 3D7
Subsystem of pfal_GII (Chenmengpin/computational-biology), a genome-scale metabolic model of Plasmodium falciparum 3D7. It holds 36 reactions and 21 genes.

1. adentylate kinase (GTP) (ADK3m), EC 2.7.4.10, 2.7.4.4
   AMP + GTP ⇌ ADP + GDP  (mitochondria)
   Genes: GAK

2. cytidylate kinase (CMP) (CYTK1), EC 2.7.4.14, 2.7.4.25
   ATP + CMP ⇌ ADP + CDP  (cytosol)
   Genes: PF3D7_0111500

3. nucleoside-diphosphate kinase (ATP:CDP) (NDPK3), EC 2.7.4.6
   ATP + CDP ⇌ ADP + CTP  (cytosol)
   Genes: NDK or PF3D7_0605600

4. ribonucleoside-diphosphate reductase (CDP) (RNDR3), EC 1.17.4.1
   CDP + Reducedthioredoxin → dCDP + H2O + Oxidizedthioredoxin  (cytosol)
   Genes: PF3D7_1437200 and RNR and PF3D7_1015800 and TRX1

5. cytidylate kinase (dCMP) (CYTK2), EC 2.7.4.13, 2.7.4.14, 2.7.4.25
   ATP + dCMP ⇌ ADP + dCDP  (cytosol)
   Genes: PF3D7_0111500

6. nucleoside-diphosphate kinase (ATP:dCDP) (NDPK7), EC 2.7.4.6
   ATP + dCDP ⇌ ADP + dCTP  (cytosol)
   Genes: NDK or PF3D7_0605600

7. ribonucleoside-diphosphate reductase (CDP) (glutaredoxin) (RNDR3b)
   CDP + glutaredoxin(reduced) → dCDP + glutaredoxin(oxidized) + H2O  (cytosol)
   Genes: PF3D7_1437200 and RNR and PF3D7_1015800 and GRX1

8. dihydrofolate reductase (DHFR), EC 1.5.1.3
   7,8-Dihydrofolate + H+ + Nicotinamideadeninedinucleotidephosphate-reduced ⇌ Nicotinamideadeninedinucleotidephosphate + 5,6,7,8-Tetrahydrofolate  (cytosol)
   Genes: DHFR-TS

9. dihydoorotic acid dehydrogenase (menaquinone4) (DHORD10m)
   (S)-Dihydroorotate + Menaquinone4 → Menaquinol4 + Orotate  (mitochondria)
   Genes: DHODH

10. dihydoorotic acid dehydrogenase (quinone8) (DHORD9m)
   (S)-Dihydroorotate + Ubiquinone-8 → Orotate + Ubiquinol-8  (mitochondria)
   Genes: DHODH

11. dihydroorotase (DHORTS), EC 3.5.2.3
   (S)-Dihydroorotate + H2O ⇌ N-Carbamoyl-L-aspartate + H+  (cytosol)
   Genes: PF3D7_1472900

12. deoxyinosine kinase (dIMP:ATP) (DIK1)
   ATP + dIMP ⇌ ADP + dIDP  (cytosol)
   Genes: TMK

13. dTMP kinase (DTMPK), EC 2.7.4.12, 2.7.4.13, 2.7.4.9
   ATP + dTMP ⇌ ADP + dTDP  (cytosol)
   Genes: TMK

14. nucleoside-diphosphate kinase (ATP:dTDP) (NDPK4), EC 2.7.4.6
   ATP + dTDP ⇌ ADP + dTTP  (cytosol)
   Genes: NDK or PF3D7_0605600

15. HCO3 equilibration reaction (HCO3E), EC 4.2.1.1
   CO2 + H2O ⇌ H+ + Bicarbonate  (cytosol)
   Genes: CA

16. carbamoyl-phosphate synthase (glutamine-hydrolysing) (CBPS), EC 6.3.5.5
   2 ATP + L-Glutamine + H2O + Bicarbonate → 2 ADP + Carbamoylphosphate + L-Glutamate + 2 H+ + Phosphate  (cytosol)
   Genes: cpsSII

17. aspartate carbamoyltransferase (ASPCT), EC 2.1.3.2
   L-Aspartate + Carbamoylphosphate → N-Carbamoyl-L-aspartate + H+ + Phosphate  (cytosol)
   Genes: ATCase

18. nucleoside-diphosphate kinase (ATP:GDP) (NDPK1), EC 2.7.4.6
   ATP + GDP ⇌ ADP + GTP  (cytosol)
   Genes: PF3D7_0605600 or NDK

19. nucleoside-diphosphate kinase (ATP:UDP) (NDPK2), EC 2.7.4.6
   ATP + UDP ⇌ ADP + UTP  (cytosol)
   Genes: NDK or PF3D7_0605600

20. CTP synthase (glutamine) (CTPS2), EC 6.3.4.2
   ATP + L-Glutamine + H2O + UTP → ADP + CTP + L-Glutamate + 2 H+ + Phosphate  (cytosol)
   Genes: CTPS

21. orotidine-5'-phosphate decarboxylase (OMPDC), EC 4.1.1.23
   H+ + Orotidine5-phosphate → CO2 + UMP  (cytosol)
   Genes: OMPDC or OPRT

22. UMP kinase (UMPK), EC 2.7.4.14, 2.7.4.22, 2.7.4.4
   ATP + UMP ⇌ ADP + UDP  (cytosol)
   Genes: PF3D7_0111500

23. orotate phosphoribosyltransferase (ORPT), EC 2.4.2.10
   Orotidine5-phosphate + Diphosphate ⇌ Orotate + 5-Phospho-alpha-D-ribose1-diphosphate  (cytosol)
   Genes: OPRT or OMPDC

24. ribonucleoside-diphosphate reductase (ADP) (RNDR1), EC 1.17.4.1
   ADP + Reducedthioredoxin → dADP + H2O + Oxidizedthioredoxin  (cytosol)
   Genes: PF3D7_1437200 and RNR and PF3D7_1015800 and TRX1

25. nucleoside-diphosphate kinase (ATP:dADP) (NDPK8), EC 2.7.4.6
   ATP + dADP ⇌ ADP + dATP  (cytosol)
   Genes: NDK or PF3D7_0605600

26. ribonucleoside-diphosphate reductase (ADP) (glutaredoxin) (RNDR1b)
   ADP + glutaredoxin(reduced) → dADP + glutaredoxin(oxidized) + H2O  (cytosol)
   Genes: PF3D7_1437200 and RNR and PF3D7_1015800 and GRX1

27. ribonucleoside-diphosphate reductase (GDP) (RNDR2), EC 1.17.4.1
   GDP + Reducedthioredoxin → dGDP + H2O + Oxidizedthioredoxin  (cytosol)
   Genes: PF3D7_1437200 and RNR and PF3D7_1015800 and TRX1

28. nucleoside-diphosphate kinase (ATP:dGDP) (NDPK5), EC 2.7.4.6
   ATP + dGDP ⇌ ADP + dGTP  (cytosol)
   Genes: NDK or PF3D7_0605600

29. ribonucleoside-diphosphate reductase (GDP) (glutaredoxin) (RNDR2b)
   GDP + glutaredoxin(reduced) → dGDP + glutaredoxin(oxidized) + H2O  (cytosol)
   Genes: PF3D7_1437200 and RNR and PF3D7_1015800 and GRX1

30. ribonucleoside-diphosphate reductase (UDP) (RNDR4), EC 1.17.4.1
   Reducedthioredoxin + UDP → dUDP + H2O + Oxidizedthioredoxin  (cytosol)
   Genes: PF3D7_1437200 and RNR and PF3D7_1015800 and TRX1

31. uridylate kinase (dUMP) (URIDK2r), EC 2.7.4.13, 2.7.4.4, 2.7.4.9
   ATP + dUMP ⇌ ADP + dUDP  (cytosol)
   Genes: TMK

32. nucleoside-diphosphate kinase (NDPK6), EC 2.7.4.6
   ATP + dUDP ⇌ ADP + dUTP  (cytosol)
   Genes: PF3D7_0605600 or NDK

33. dUTP diphosphatase (DUTPDP), EC 3.6.1.-, 3.6.1.23, 3.6.1.9
   dUTP + H2O → dUMP + H+ + Diphosphate  (cytosol)
   Genes: dUTPase

34. ribonucleoside-diphosphate reductase (UDP) (glutaredoxin) (RNDR4b)
   glutaredoxin(reduced) + UDP → dUDP + glutaredoxin(oxidized) + H2O  (cytosol)
   Genes: PF3D7_1437200 and RNR and PF3D7_1015800 and GRX1

35. thiamine-phosphate kinase (TMPKr)
   ATP + Thiaminmonophosphate ⇌ ADP + Thiaminediphosphate  (cytosol)
   Genes: TMK

36. pseudouridylate synthase (YUMPS)
   alpha-D-Ribose5-phosphate + Uracil ⇌ Pseudouridine 5 phosphate + H2O  (cytosol)
   Genes: CBF5